One subsystem of AGORA2 Escherichia coli IAI39, a genome-scale metabolic model of Escherichia coli IAI39, version 2.01: 11 reactions and 21 genes.

reaction | equation | compartment | EC | gene rule | PMID
S-Alkyl-L-cysteine S-oxide alkyl-sulfenate-lyase | S-Alkyl-L-cysteine S-oxide <-> 2-aminoacrylic acid + Alkyl sulfenate | cytosol | - | ECIAI39_3502 or ECIAI39_2453 or YP_002409409.1 | -
S-Methyl-3-phospho-1-thio-D-glycerate phosphohydrolase | H2O + S-Methyl-3-phospho-1-thio-D-glycerate <-> H+ + S-Methyl-1-thio-D-glycerate + phosphate | cytosol | - | YP_002409757.1 or ECIAI39_3863 | -
Sulfoacetaldehyde acetyltransferase | phosphate + Sulfoacetaldehyde -> Acetyl phosphate + H+ + Sulfite | cytosol | 2.3.3.15 | ECIAI39_0347 or YP_002406389.1 | -
sulfite reductase (NADPH2) | 5 H+ + 3 NADPH + Sulfite -> 3 H2O + Hydrogen sulfide + 3 NADP+ | cytosol | 1.8.1.2 | 585057.6.3054_14.peg or 585057.6.3055_15.peg | -
Thiosulfate thiol sulfurtransferase | 2 Reduced glutathione + thiosulfate(2-) <-> Oxidized glutathione + Hydrogen sulfide + Sulfite | cytosol | - | YP_002408669.1 | -
Thiosulfate Sulfurtransferase | hydrogen cyanide + thiosulfate(2-) <-> H+ + Sulfite + thiocyanate | cytosol | 2.8.1.1 | ECIAI39_3905 | -
Sulfate adenyltransferase | ATP + GTP + H2O + sulfate -> 5-adenylyl sulfate(2-) + GDP + phosphate + Diphosphate | cytosol | 2.7.7.4 | (YP_002408872.1 or ECIAI39_2941) and (YP_002408871.1 or ECIAI39_2940) | -
Taurine dioxygenase | 2-Oxoglutarate + O2 + Taurine -> Aminoacetaldehyde + CO2 + H+ + Sulfite + Succinate | cytosol | 1.14.11.17 | ECIAI39_0313 | -
FMN-dependent monooxygenase taurine | Reduced FMN + O2 + Taurine -> Aminoacetaldehyde + FMN + H2O + H+ + Sulfite | cytosol | - | ECIAI39_2212 or YP_002408175.1 | -
AMP,sulfite:thioredoxin-disulfide oxidoreductase(adenosine-5-phosphosulfate-forming) | H2O + Phosphoadenosine phosphosulfate + Reduced thioredoxin -> AMP + 2 H+ + phosphate + Sulfite + Oxidized thioredoxin | cytosol | 1.8.4.10 | ECIAI39_2944 and unknown gene | -
Thioredoxin reductase (EC 1.8.1.9) | H+ + NADPH + Oxidized thioredoxin <-> NADP+ + Reduced thioredoxin | cytosol | 1.8.1.9 | ECIAI39_2262 or YP_002408225.1 | -

Subsystem: Sulfur metabolism